Caccosoma_faecigallinarum_corn_gapFilled_adapted (ParkinsonLab/Chicken_microbiome): D-galactosamine and N-acetyl-D-galactosamine degradation
Organism: an organism or community that the file does not name
4 reactions and 3 genes.

reaction | equation | compartment | EC | gene rule | PMID
rxn01484_c0: N-Acetyl-D-glucosamine-6-phosphate amidohydrolase | H2O + N-Acetyl-D-glucosamine 6-phosphate → Acetate + D-Glucosamine phosphate | cytosol | 3.5.1.25, 3.5.1.80 | k141_141_20204_21325 | -
rxn03504_c0: N-Acetyl-D-galactosamine 6-phosphate amidohydrolase | H2O + N-Acetyl-D-galactosamine 6-phosphate ⇌ Acetate + D-Galactosamine 6-phosphate | cytosol | 3.5.1.25, 3.5.1.80 | k141_141_20204_21325 | -
rxn02314_c0: ATP:D-tagatose-6-phosphate 1-phosphotransferase | ATP + D-Tagatose 6-phosphate → ADP + H+ + D-Tagatose 1,6-biphosphate | cytosol | 2.7.1.11 | k141_151_10935_11852 | -
rxn00787_c0: D-tagatose 1,6-bisphosphate D-glyceraldehyde-3-phosphate-lyase (glycerone-phosphate-forming) | D-Tagatose 1,6-biphosphate ⇌ Glycerone-phosphate + Glyceraldehyde3-phosphate | cytosol | 4.1.2.40 | k141_141_40513_39662 | -